761 (emmaatlls/git_repository_emma), a genome-scale metabolic model of an organism or community that the file does not name: subsystems with one or two reactions
The model file names no subsystems; reactions are grouped by the subsystem or pathway that their identifiers have in BiGG, VMH, KEGG or MetaCyc, so a group may be only a fragment of its pathway.

- R-3-Hydroxybutanoyl-acyl-carrier protein <=> But-2-enoyl-[acyl-carrier protein] + H2O in the cytosol. 3R-3-Hydroxybutanoyl-acyl-carrier-protein hydro-lyase, no gene assigned.
- Nicotinamide adenine dinucleotide phosphate + R-3-Hydroxybutanoyl-acyl-carrier protein <=> Acetoacetyl-ACP + H+ + Nicotinamide adenine dinucleotide phosphate - reduced in the cytosol. 3R-3-Hydroxybutanoyl-acyl-carrier protein NADP oxidoreductase, encoded by CMKDEE_02660.
Subsystem: Lipid Metabolism

- Coenzyme A + 3-Oxoadipyl-CoA => Acetyl-CoA + Succinyl-CoA in the cytosol. 3-oxoadipyl-CoA thiolase (EC 2.3.1.16, 2.3.1.174), encoded by CMKDEE_02580 or CMKDEE_04430 or CMKDEE_04465.
- 4-Carboxymuconolactone + H+ => 5-Oxo-4,5-dihydrofuran-2-acetate + CO2 in the cytosol. 4 carboxymuconolactone decarboxylase (EC 4.1.1.44), encoded by CMKDEE_00166.
Subsystem: Benzoate degradation

- 4-Aminobutanal + H2O + Nicotinamide adenine dinucleotide phosphate <=> 4-Aminobutanoate + 2 H+ + Nicotinamide adenine dinucleotide phosphate - reduced in the cytosol. 4-Aminobutyraldehyde:NAD+ oxidoreductase (EC 1.2.1.3), encoded by CMKDEE_01534 or CMKDEE_01573 or CMKDEE_04039.
Subsystem: Urea cycle and metabolism of amino groups

- H2O + Salicin 6-phosphate <=> 2-(Hydroxymethyl)phenol + Beta D glucose 6 phosphate in the cytosol. Salicin 6-phosphate glucohydrolase, no gene assigned.
- Acetate + ATP + Coenzyme A => Acetyl-CoA + AMP + Diphosphate in the cytosol. Acetyl-CoA synthetase, encoded by CMKDEE_03227.
Subsystem: Energy Production and Conversion

- Acetoacetyl-CoA + H+ + Nicotinamide adenine dinucleotide phosphate - reduced <=> (R)-3-Hydroxybutyryl-CoA + Nicotinamide adenine dinucleotide phosphate in the cytosol. Acetoacetyl CoA reductase (EC 1.1.1.36), encoded by CMKDEE_03791.
Subsystem: PHB byosynthesis

- 2-(alpha-Hydroxyethyl)thiamine diphosphate + Pyruvate => (S)-2-Acetolactate + Thiamine diphosphate in the cytosol. Acetolactate synthase (step 2), encoded by CMKDEE_00828 or CMKDEE_01399 or CMKDEE_01400 or CMKDEE_04041.
Subsystem: Amino acid metabolism: Valine, Leucine and Isoleucine biosynthesis

- Acyl carrier protein + H2O => Apoprotein + 2 H+ + Pantetheine 4'-phosphate in the cytosol. [acyl-carrier-protein] phosphodiesterase (EC 3.1.4.14), encoded by CMKDEE_00625 or CMKDEE_03166.
- Adenosyl cobinamide + H2O <=> Adenosyl-cobyric acid + 1-Aminopropan-2-ol in the cytosol. MNXR85327 (EC 3.5.1.90), no gene assigned.
Subsystem: Vitamins & Cofactor Biosynthesis

- R Acetoin + Coenzyme A + Nicotinamide adenine dinucleotide => Acetaldehyde + Acetyl-CoA + H+ + Nicotinamide adenine dinucleotide - reduced in the cytosol. Acetoin dehydrogenase, encoded by CMKDEE_04765 or (CMKDEE_00991 and CMKDEE_01283).
Subsystem: Alternate Carbon, Butanediol Metabolism

- L-Glutamate + N-Acetyl-L-2-amino-6-oxopimelate <=> 2-Oxoglutarate + N6-Acetyl-LL-2,6-diaminoheptanedioate in the cytosol. E N-acetyl-L,L-diaminopimelate aminotransferase (EC 2.6.1.-), encoded by CMKDEE_00850.
Subsystem: Lysine biosynthesis

- Adenosine + GTP => AMP + GDP + H+ in the cytosol. Adenosine kinase, encoded by CMKDEE_03587.
- Adenosine + DGTP => AMP + DGDP + H+ in the cytosol. Adenosine kinase, encoded by CMKDEE_03587.
Subsystem: Purine synthesis

- 2-Aminoethylphosphonate + Pyruvate <=> L-Alanine + Phosphonoacetaldehyde + H+ in the cytosol. 2 aminoethylphosphonate pyruvate transaminase, no gene assigned.
- H2O + Phosphonoacetaldehyde => Acetaldehyde + Phosphate in the cytosol. Phosphonoacetaldehyde hydrolase, encoded by CMKDEE_01975.
Subsystem: Phosphonate and phosphinate metabolism

- 5-amino-1-(5-phospho-D-ribosyl)imidazole + H2O => 4-Amino-5-hydroxymethyl-2-methylpyrimidine + Glycolaldehyde + 0.5 O2 + Phosphate in the cytosol. 4 amino 5 hydroxymethyl 2 methylpyrimidine synthetase, encoded by CMKDEE_01367.
Subsystem: Coenzymes and prosthetic groups

- O Acetyl L homoserine + Hydrogen sulfide => Acetate + L-Homocysteine + H+ in the cytosol. O-aceytlhomoserine thiol lyase, encoded by CMKDEE_02134.
Subsystem: Amino acid metabolism: Cysteine and Methionine metabolism

- Dihydrolipoamide + Nicotinamide adenine dinucleotide => H+ + Lipoamide + Nicotinamide adenine dinucleotide - reduced in the cytosol. Pyruvate dehydrogenase (dihydrolipoamide dehydrogenase) reversible (EC 1.8.1.4), encoded by CMKDEE_02323.
- 2-Oxoglutarate + H+ + Lipoamide <=> CO2 + S Succinyldihydrolipoamide in the cytosol. Oxoglutarate dehydrogenase (lipoamide) (EC 1.2.4.2), encoded by CMKDEE_02325.
Subsystem: TCA cycle

- H2O + Indole 3 acetaldehyde + Nicotinamide adenine dinucleotide => 2 H+ + Indole 3 acetate + Nicotinamide adenine dinucleotide - reduced in the cytosol. Aldehyde dehydrogenase (indole-3-acetaldehyde, NAD) (EC 1.2.1.3), encoded by CMKDEE_00686 or CMKDEE_01573 or CMKDEE_02003 or CMKDEE_02494 or CMKDEE_02575 or CMKDEE_04039.
- 2 Oxoadipate + Coenzyme A + Nicotinamide adenine dinucleotide => CO2 + Glutaryl-CoA mitochondria + Nicotinamide adenine dinucleotide - reduced in the cytosol. ODH2E, encoded by CMKDEE_02325.
Subsystem: Tryptophan metabolism

- 2-Demethylmenaquinone 8 + S-Adenosyl-L-methionine + H+ => S-Adenosyl-L-homocysteine + Menaquinol 8 in the cytosol. S-adenosylmethione:2-demthylmenaquinone methyltransferase (menaquinone 8), encoded by CMKDEE_03362.
Subsystem: Ubiquinone Biosynthesis

- L-Carnosine + H2O => Beta-Alanine + L-Histidine in the cytosol. Nalpha-(beta-alanyl)-L-histidine hydrolase IR, encoded by CMKDEE_00157 or CMKDEE_02666.
- Beta-Alanine + Pyruvate <=> L-Alanine + Malonate semialdehyde in the cytosol. B alanine pyruvate aminotransferase (EC 2.6.1.18), encoded by CMKDEE_03886.
Subsystem: beta-Alanine metabolism

- ATP + H+ + Pantetheine 4'-phosphate => Dephospho-CoA + Diphosphate in the cytosol. ATP:pantetheine-4'-phosphate adenylyltransferase (EC 2.7.7.3), encoded by CMKDEE_00059.
Subsystem: Cofactor and Prosthetic Group Biosynthesis, Pantothenate and CoA Biosynthesis

- L-Aspartate + H+ => L-Alanine + CO2 in the cytosol. Aspartate 4-decarboxylase (EC 4.1.1.12), encoded by CMKDEE_01873.
- Pyruvate + L-Serine => L-Alanine + Hydroxypyruvate in the cytosol. Serine-pyruvate aminotransferase (EC 2.6.1.51), encoded by CMKDEE_01070.
Subsystem: Alanine, aspartate and glutamate metabolism

- Cellobiose + H2O => 2 D-Glucose in the periplasm. Beta glucosidase  periplasmic, no gene assigned.
Subsystem: Cell Envelope Biosynthesis, Cellulose Metabolism

- 3-Ureidoisobutyrate + H2O + 2 H+ => L-3-Amino-isobutanoate + CO2 + Ammonium in the cytosol. Beta ureidopropionase, encoded by CMKDEE_03893.
Subsystem: Alternate Carbon and Nitrogen source, Nucleotide Metabolism

- 2 Hydrogen peroxide => 2 H2O + O2 in the cytosol. Catalase (EC 1.11.1.21, 1.11.1.6), encoded by CMKDEE_01907 or CMKDEE_04429.
- 2 H+ + 2 Superoxide anion => Hydrogen peroxide + O2 in the cytosol. Superoxide dismutase (EC 1.15.1.1), encoded by CMKDEE_00633 or CMKDEE_03668.
Subsystem: ROS Detoxification

- Cellobiose + Phosphate <=> D-Glucose 1-phosphate + D-Glucose in the cytosol. Cellobiose phosphorylase (EC 2.4.1.20), encoded by CMKDEE_03782.
Subsystem: Cellulose Metabolism

- Choline + Flavin adenine dinucleotide oxidized => Betaine aldehyde + Flavin adenine dinucleotide reduced in the cytosol. Choline dehydrogenase  FAD dependent (EC 1.1.99.1), encoded by CMKDEE_04364.
Subsystem: Other function

- Carbon monoxide + 2 Oxidized ferredoxin + H2O <=> CO2 + 2 Reduced ferredoxin + 2 H+ in the cytosol. MNXR26399, encoded by CMKDEE_04188 and CMKDEE_04189.
Subsystem: Carbon metabolism

- Hydrogen cyanide + Thiosulfate => H+ + Sulfite + Thiocyanate in the cytosol. Cyanide sulfurtransferase (EC 2.8.1.1), encoded by CMKDEE_00062 or CMKDEE_00623 or CMKDEE_01316 or CMKDEE_03280.
- Mercaptopyruvate + Sulfite => Pyruvate + Thiosulfate in the cytosol. 3-Mercaptopyruvate:Cyanide Sulfurtransferase, encoded by CMKDEE_00062.
Subsystem: Sulfite metabolism

- L-2,4-Diaminobutanoate + 2-Oxoglutarate + H+ <=> L-Aspartate 4-semialdehyde + L-Glutamate in the cytosol. DABA aminotransferase, encoded by CMKDEE_04077.
Subsystem: Alternate Carbon and Nitrogen source, Ectoine Metabolism

- 2 H+ + 2 Nicotinamide adenine dinucleotide phosphate - reduced + 2 O2 + Phosphatidylethanolamine (dihexadecanoyl, n-C16:0) => 4 H2O + 2 Nicotinamide adenine dinucleotide phosphate + Phosphatidylethanolamine (dihexadec-9enoyl, n-C16:1) in the cytosol. PE160 desaturase  pe C160  pe C161d9, encoded by CMKDEE_00650.
- 2 H+ + 2 Nicotinamide adenine dinucleotide phosphate - reduced + 2 O2 + Phosphatidylglycerol (dihexadecanoyl, n-C16:0) => 4 H2O + 2 Nicotinamide adenine dinucleotide phosphate + Phosphatidylglycerol (dihexadec-9-enoyl, n-C16:1) in the cytosol. PG160 desaturase  pg C160  pg C161d9, encoded by CMKDEE_00650.
Subsystem: Fatty acid biosynthesis

- 1,2-Dihydroxy-1,2-dihydrophenylacetyl-CoA + Coenzyme A + 2 H2O => (3S)-3-Hydroxyadipyl-CoA + Acetyl-CoA + Hydrogen + H+ in the cytosol. 1,2-Dihydroxy-1,2-dihydrophenylacetyl-CoA Hydratase/Isomerase/Ketothiolase complex, encoded by CMKDEE_00611 and CMKDEE_02576 and CMKDEE_04465.
- (3S)-3-Hydroxyadipyl-CoA => Hydrogen + 3-Oxoadipyl-CoA in the cytosol. 3-hydroxyadipyl-CoA dehydrogenase, encoded by CMKDEE_02581.
Subsystem: Phenylacetyl-CoA pathway

- Deamino-NAD+ + H2O => AMP + 2 H+ + Nicotinate D-ribonucleotide in the cytosol. Deamino-NAD+ nucleotidohydrolase (EC 3.6.1.22, 3.6.1.9), encoded by CMKDEE_01330.
- ATP + Deamino-NAD+ + L-Glutamine + H2O => AMP + L-Glutamate + H+ + Nicotinamide adenine dinucleotide + Diphosphate in the cytosol. Nicotinate-mononucleotide adenylyltransferase (EC 6.3.5.1), encoded by CMKDEE_00973.
Subsystem: NAD Metabolism

- Formate + Nicotinamide adenine dinucleotide => CO2 + Nicotinamide adenine dinucleotide - reduced in the cytosol. Formate dehydrogenase (EC 1.2.1.2), encoded by CMKDEE_01360 or CMKDEE_02631 or CMKDEE_03315 or (CMKDEE_02630 and CMKDEE_02632 and CMKDEE_02633 and CMKDEE_02634).
Subsystem: Methane metabolism

- FMN C17H19N4O9P + H+ + Nicotinamide adenine dinucleotide phosphate - reduced => Flavin mononucleotide reduced C17H21N4O9P + Nicotinamide adenine dinucleotide phosphate in the cytosol. FMN reductase  NADPH dependent, no gene assigned.
- 2 H+ [cytosol] + Menaquinol 7 [cytosol] + Nitrate [cytosol] => H2O [cytosol] + 2 H+ [extracellular space] + Menaquinone 7 [cytosol] + Nitrite [cytosol]. Nitrate reductase, encoded by CMKDEE_01530.
Subsystem: Membrane bioenergetics

- D-Galactose 6-phosphate <=> D-Tagatose 6-phosphate in the cytosol. Galactose-6-phosphate isomerase, no gene assigned.
- Beta D-Galactose => D-Galactose in the cytosol. Aldose 1-epimerase (galactose) (EC 5.1.3.3), encoded by CMKDEE_03200.
Subsystem: Galactose metabolism

- Adenosyl cobinamide + GTP <=> Adenosyl cobinamide phosphate + GDP + H+ in the cytosol. GDOCBIK, encoded by CMKDEE_01671.
Subsystem: Vitamin B12 and protoheme metabolism

- 5 L Glutamyl L alanine => 5-Oxoproline + L-Alanine in the cytosol. GGLUCT2, no gene assigned.
Subsystem: Membrane Metabolism

- D-Glucarate [extracellular space] + H+ [extracellular space] => D-Glucarate [cytosol] + H+ [cytosol]. D-glucarate transport via proton symport, reversible, encoded by CMKDEE_02498.
Subsystem: Putative Transporters

- 2-Oxoglutarate + 2 Reduced ferredoxin + L-Glutamine + 2 H+ => 2 Oxidized ferredoxin + 2 L-Glutamate in the cytosol. Glutamate synthase (ferredoxin), encoded by CMKDEE_03128.
Subsystem: Amino acid metabolism: Alanine, Aspartate and Glutamate metabolism

- (R)-S-Lactoylglutathione <=> Reduced glutathione + Methylglyoxal in the cytosol. Glyoxalase I; Ni-dependent (EC 4.4.1.5), encoded by CMKDEE_00361.
Subsystem: Calvin cycle/Pentose phosphate pathway

- Acetyl-CoA + 20 H+ + 7 Malonyl CoA + 14 Nicotinamide adenine dinucleotide phosphate - reduced => 7 CO2 + 8 Coenzyme A + 6 H2O + Hexadecanoate (n-C16:0) + 14 Nicotinamide adenine dinucleotide phosphate in the cytosol. B-ketoacyl synthetase (palmitate, n-C16:0) (EC 2.3.1.41, 2.3.1.85), encoded by (CMKDEE_02660 and CMKDEE_02661) or (CMKDEE_02146 and CMKDEE_02660 and CMKDEE_02661).
Subsystem: Fatty acid elongation

- 2-Oxoglutarate + L-Lysine <=> L 2 Aminoadipate 6 semialdehyde + L-Glutamate in the cytosol. R00457, no gene assigned.
Subsystem: L-alpha-aminoadipic acid (L-AAA) biosynthesis

- D-Mannose <=> D-Glucose in the cytosol. Manose epimerase, encoded by CMKDEE_00749.
Subsystem: Alternate Carbon

- 2-C-methyl-D-erythritol 4-phosphate + CTP + H+ => 4-(cytidine 5'-diphospho)-2-C-methyl-D-erythritol + Diphosphate in the cytosol. 2-C-methyl-D-erythritol 4-phosphate cytidylyltransferase, encoded by CMKDEE_02377.
Subsystem: Cofactor and Prosthetic Group Biosynthesis, Terpenoid backbone biosynthesis

- L-Methionine <=> D-Methionine in the cytosol. METRR, no gene assigned.
Subsystem: Cysteine and methionine metabolism

- Coenzyme A + Malonate semialdehyde + Nicotinamide adenine dinucleotide => Acetyl-CoA + CO2 + Nicotinamide adenine dinucleotide - reduced in the cytosol. Methylmalonate-semialdehyde dehydrogenase (malonic semialdehyde) (EC 1.2.1.18, 1.2.1.27), encoded by CMKDEE_01192 or CMKDEE_03887 or CMKDEE_04138.
Subsystem: Inositol Metabolism

- Nitrite [cytosol] <=> Nitrite [extracellular space]. Nitrite transport, extracellular, encoded by CMKDEE_00184 or CMKDEE_00599 or CMKDEE_01138 or CMKDEE_01533 or CMKDEE_02112.
- Zinc [extracellular space] => Zinc [cytosol]. Cation Diffusion Facilitator (Cdf) Tcdb:2.A.4.2.3, encoded by CMKDEE_00205 or CMKDEE_03366.
Subsystem: Channel-type facilitator

- H+ + Ammonia <=> Ammonium in the cytosol. Ammomnium proton dissociation, spontaneous (no gene).
Subsystem: Other

- Nitrate [extracellular space] <=> Nitrate [cytosol]. Nitrate transport, extracellular, encoded by CMKDEE_00184 or CMKDEE_00599 or CMKDEE_01138 or CMKDEE_01533.
Subsystem: NO3 transport

- ATP + H2O => ADP + H+ + Phosphate in the cytosol. Nucleoside-triphosphatase (ATP) (EC 3.6.1.15, 3.6.1.3, 3.6.1.5, 3.6.1.8, 3.6.3.1, 3.6.3.10, 3.6.3.11, 3.6.3.12, 3.6.3.14, 3.6.3.15, 3.6.3.16, 3.6.3.17, 3.6.3.18, 3.6.3.19, 3.6.3.2, 3.6.3.20, 3.6.3.21, 3.6.3.22, 3.6.3.23, 3.6.3.24, 3.6.3.25, 3.6.3.26, 3.6.3.27, 3.6.3.28, 3.6.3.29, 3.6.3.3, 3.6.3.30, 3.6.3.31, 3.6.3.32, 3.6.3.33, 3.6.3.34, 3.6.3.35, 3.6.3.36, 3.6.3.37, 3.6.3.38, 3.6.3.39, 3.6.3.4, 3.6.3.40, 3.6.3.41, 3.6.3.42, 3.6.3.43, 3.6.3.44, 3.6.3.46, 3.6.3.47, 3.6.3.48, 3.6.3.49, 3.6.3.5, 3.6.3.50, 3.6.3.51, 3.6.3.52, 3.6.3.53, 3.6.3.54, 3.6.3.6, 3.6.3.7, 3.6.3.8, 3.6.3.9, 3.6.4.1, 3.6.4.10, 3.6.4.11, 3.6.4.12, 3.6.4.13, 3.6.4.2, 3.6.4.3, 3.6.4.4, 3.6.4.5, 3.6.4.6, 3.6.4.7, 3.6.4.8, 3.6.4.9), encoded by CMKDEE_01686 or CMKDEE_02856.
- ATP + H2O => ADP + H+ + Phosphate in the cytosol. ATP maintenance requirement (EC 3.6.1.15, 3.6.1.3, 3.6.1.5), no gene assigned.
Subsystem: Biomass and maintenance functions

- 5-Carboxy-2-oxohept-3-enedioate + H+ => 2-Hydroxyhepta-2-4-dienedioate + CO2 in the cytosol. OPET decarboxylase, encoded by CMKDEE_04802.
Subsystem: Aromatic Acid Breakdown

- ATP [cytosol] + H2O [cytosol] + Ornithine [extracellular space] => ADP [cytosol] + H+ [cytosol] + Ornithine [cytosol] + Phosphate [cytosol]. Ornithine transport via ABC system (EC 3.6.3.21), encoded by CMKDEE_03731.
Subsystem: ORN transport

- 3 H+ + Phosphoenolpyruvate <=> 3-Phosphonopyruvate in the cytosol. PPPM, no gene assigned.
- 3-Phosphonopyruvate <=> Phosphonoacetaldehyde + CO2 + 2 H+ in the cytosol. P3PCL, no gene assigned.
Subsystem: Phosphonate and phosphate metabolism

- Phosphonoacetaldehyde + H2O => Acetaldehyde + Phosphate in the cytosol. Phosphonoacetaldehyde hydrolase (EC 3.11.1.1), encoded by CMKDEE_01975.
Subsystem: aminophosphonate metabolism

- Dihydrosirohydrochlorin + Nicotinamide adenine dinucleotide phosphate => H+ + Nicotinamide adenine dinucleotide phosphate - reduced + Sirohydrochlorin in the cytosol. PC2DHG, encoded by CMKDEE_01152.
Subsystem: Porphyrin and chlorophyll metabolism

- H+ + Lipoamide + Pyruvate => S-Acetyldihydrolipoamide + CO2 in the cytosol. Pyruvate dehydrogenase (lipoamide) (EC 1.2.4.1), encoded by CMKDEE_00828.
Subsystem: Gluconeogenesis

- L 1 Pyrroline 3 hydroxy 5 carboxylate + H2O + H+ <=> L 4 Hydroxyglutamate semialdehyde in the cytosol. PHCHGS, no gene assigned.
Subsystem: Glyoxylate Biosynthesis

- O2 + L-Phenylalanine + Tetrahydromonapterin => Dihydromonapterin + H2O + L-Tyrosine in the cytosol. L Phenylalanine tetrahydrobiopterinoxygen oxidoreductase  Tetrahydromonapterin, encoded by CMKDEE_02855 and CMKDEE_04759.
Subsystem: Aromatic Compounds Degradation, Homogentisate pathway

- 47 GDP + Polyphosphate 50 => 47 GTP + Inorganic triphosphate in the cytosol. Polyphosphate utilization  GDP dependent, encoded by CMKDEE_02993.
- 47 ATP + Inorganic triphosphate <=> 47 ADP + Polyphosphate 50 in the cytosol. Polyphosphate kinase  PolyP synthesis, encoded by CMKDEE_02993.
Subsystem: Inorganic polyphosphates metabolism

- Alpha-D-Ribose 5-phosphate + Uracil => H2O + Pseudouridine 5 phosphate in the cytosol. Pseudouridylate synthase, encoded by CMKDEE_01600 or CMKDEE_02358.
Subsystem: Translation

- 2-Amino-4-hydroxy-6-(erythro-1,2,3-trihydroxypropyl)dihydropteridine triphosphate => 6-Pyruvoyl-5,6,7,8-tetrahydropterin + Inorganic triphosphate in the cytosol. 6-pyruvoyltetrahydropterin synthase (EC 4.2.3.12), encoded by CMKDEE_02109.
Subsystem: Tetrahydrobiopterin

- 2 Hydrogen peroxide + Pyridoxamine => 2 H2O + Ammonium + 0.5 O2 + Pyridoxal in the cytosol. Pyridoxal oxidase (EC 1.4.3.5), encoded by CMKDEE_00331.
Subsystem: Pyridoxine Metabolism

- H+ + Nicotinamide adenine dinucleotide phosphate - reduced + Succinyl-CoA <=> Coenzyme A + Nicotinamide adenine dinucleotide phosphate + Succinic semialdehyde in the cytosol. Succinyl-coA reductase (NADPH) (EC 1.2.1.76), encoded by CMKDEE_01881.
Subsystem: Oxidoreduction of electron transfer metabolites

- UDP-N-acetyl-D-glucosamine <=> UDP-N-acetyl-D-galactosamine in the cytosol. UDP-N-acetylglucosamine 4-epimerase (EC 5.1.3.2, 5.1.3.7), encoded by CMKDEE_04619.
Subsystem: Aminosugar metabolism

- H2O + UDP-2,3-bis(3-hydroxytetradecanoyl)glucosamine => 2 H+ + 2,3-Bis(3-hydroxytetradecanoyl)-beta-D-glucosaminyl 1-phosphate + UMP in the cytosol. UDDH23, encoded by CMKDEE_02998.
Subsystem: Lipopolysaccharide biosynthesis

- H2O + 2 H+ + Urea => CO2 + 2 Ammonium in the cytosol. Urease (EC 3.5.1.5), encoded by CMKDEE_04009 or (CMKDEE_04003 and CMKDEE_04004 and CMKDEE_04005) or (CMKDEE_04002 and CMKDEE_04003 and CMKDEE_04004 and CMKDEE_04005 and CMKDEE_04007 and CMKDEE_04008 and CMKDEE_04009 and CMKDEE_04010).
Subsystem: UREA CYCLE